A KEGG organism pathway
Organism: Wolbachia endosymbiont of Spodoptera picta (Prokaryotes > Bacteria > Alphaproteobacteria > Wolbachia)
Genes are placed on KEGG's reference pathway by orthology. The organism may not use every step.

Reactions:
  Cellulose => Cellodextrin. Cellulose + H2O <=> Cellulose + Cellodextrin (R11307, EC 3.2.1.4). Catalysed by endoglucanase: JKF54_03890.
  Cellodextrin <=> Cellobiose (R11308, EC 3.2.1.4). Catalysed by endoglucanase: JKF54_03890.

The pathway described above: Starch and sucrose metabolism - Wolbachia endosymbiont of Spodoptera picta
KEGG pathway wes00500
Class: Metabolism > Carbohydrate metabolism
